# De Novo Triacylglycerol Biosynthesis TG(18:3(6Z,9Z,12Z)/20:1(11Z)/20:5(5Z,8Z,11Z,14Z,17Z)) (SMP0075691, PW076707)

Organism: Bos taurus
Category: Metabolic

## Summary
A triglyceride (TG, triacylglycerol, TAG, or triacylglyceride) is an ester derived from glycerol and three fatty acids. Triglycerides are the main constituents of body fat in humans and other animals, as well as vegetable fat. They are also present in the blood to enable the bidirectional transference of adipose fat and blood glucose from the liver, and are a major component of human skin oils (Wikipedia). De novo biosynthesis of triglycerides is also known as the phosphatidic acid pathway, and it is mainly associated with the liver and adipose tissue. All membrane-localized enzymes are coloured dark green in the image. First, dihydroxyacetone phosphate (or glycerone phosphate) from glycolysis is used by the cytosolic enzyme glycerol-3-phosphate dehydrogenase [NAD(+)] to synthesize sn-glycerol 3-phosphate. Second, the mitochondrial outer membrane enzyme glycerol-3-phosphate acyltransferase esterifies an acyl-group to the sn-1 position of sn-glycerol 3-phosphate to form 1-acyl-sn-glycerol 3-phosphate (lysophosphatidic acid or LPA). The next three steps are localized to the endoplasmic reticulum membrane. The enzyme 1-acyl-sn-glycerol-3-phosphate acyltransferase converts LPA into phosphatidic acid (1,2-diacyl-sn-glycerol 3-phosphate) by esterifying an acyl-group to the sn-2 position of the glycerol backbone. Next, magnesium-dependent phosphatidate phosphatase catalyzes the conversion of phosphatidic acid into diacylglycerol. Last, the enzyme diacylglycerol O-acyltransferase synthesizes triacylglycerol from diacylglycerol and a fatty acyl-CoA.

## Reactions
1. NADH + Dihydroxyacetone phosphate + Hydrogen Ion => NAD + Glycerol 3-phosphate; catalysed by Glycerol-3-phosphate dehydrogenase [NAD(+)], cytoplasmic (GPD1)
2. gamma-Linolenoyl-CoA + Glycerol 3-phosphate => Coenzyme A + LPA(18:3(6Z,9Z,12Z)/0:0); catalysed by Dihydroxyacetone phosphate acyltransferase (GNPAT)
3. Transport: LPA(18:3(6Z,9Z,12Z)/0:0) [Mitochondrial Outer Membrane] => LPA(18:3(6Z,9Z,12Z)/0:0) [Endoplasmic Reticulum Membrane]
4. Gondoyl-CoA + LPA(18:3(6Z,9Z,12Z)/0:0) => Coenzyme A + PA(18:3(6Z,9Z,12Z)/20:1(11Z)); catalysed by 1-acyl-sn-glycerol-3-phosphate acyltransferase alpha (AGPAT1)
5. Water + PA(18:3(6Z,9Z,12Z)/20:1(11Z)) => DG(18:3(6Z,9Z,12Z)/20:1(11Z)/0:0) + Phosphate; catalysed by Lipin 1 (LPIN1)
6. DG(18:3(6Z,9Z,12Z)/20:1(11Z)/0:0) + Eicosapentaenoyl-CoA => Coenzyme A + TG(18:3(6Z,9Z,12Z)/20:1(11Z)/20:5(5Z,8Z,11Z,14Z,17Z)); catalysed by Diacylglycerol O-acyltransferase 1 (DGAT1)

## Linked pathways
Glycolysis via Dihydroxyacetone phosphate

## Proteins
Glycerol-3-phosphate dehydrogenase [NAD(+)], cytoplasmic (GPD1, Q5EA88); Dihydroxyacetone phosphate acyltransferase (GNPAT, A4IF87); Lipin 1 (LPIN1, E1BPE8); Diacylglycerol O-acyltransferase 1 (DGAT1, Q8MK44); 1-acyl-sn-glycerol-3-phosphate acyltransferase alpha (AGPAT1, Q95JH2)

## Metabolites
Coenzyme A; DG(18:3(6Z,9Z,12Z)/20:1(11Z)/0:0); Dihydroxyacetone phosphate; Eicosapentaenoyl-CoA; Glycerol 3-phosphate; Gondoyl-CoA; Hydrogen Ion; LPA(18:3(6Z,9Z,12Z)/0:0); NAD; NADH; PA(18:3(6Z,9Z,12Z)/20:1(11Z)); Phosphate; TG(18:3(6Z,9Z,12Z)/20:1(11Z)/20:5(5Z,8Z,11Z,14Z,17Z)); Water; gamma-Linolenoyl-CoA